CH13-bin.12 (IdunBurgos/Enrichment_cultures_GEM_analysis): genome-scale metabolic model of an organism or community that the file does not name
File CH13-bin.12.xml in the GitHub repository IdunBurgos/Enrichment_cultures_GEM_analysis.

The model has 1183 reactions, 872 metabolites and 401 genes. Metabolites by compartment: cytosol 623, periplasm 125, extracellular space 124.
The model file names no subsystems; reactions are grouped by the subsystem or pathway that their identifiers have in BiGG, VMH, KEGG or MetaCyc, so a group may be only a fragment of its pathway.

Subsystems (reactions, genes):
- Reactions with no subsystem: 146, 12
- Cofactor and Prosthetic Group Biosynthesis: 96, 69
- Nucleotide Salvage Pathway: 79, 34
- Glycerophospholipid metabolism: 70, 5
- Transport: 65, 27
- Transport, Inner Membrane: 59, 12
- Alternate Carbon Metabolism: 36, 24
- Cell Envelope Biosynthesis: 31, 17
- Murein Recycling: 28, 14
- Transport, extracellular: 24, 11
- Purine and Pyrimidine Biosynthesis: 24, 25
- Arginine and proline metabolism: 23, 19
- Transport, Outer Membrane Porin: 22, 0
- Transport, Outer Membrane: 21, 3
- Tyrosine, Tryptophan, and Phenylalanine Metabolism: 19, 20
- Inorganic Ion Transport and Metabolism: 19, 13
- Glycolysis / Gluconeogenesis: 19, 15
- Methionine Metabolism: 18, 11
- Amino Acid Metabolism: 17, 8
- Threonine and Lysine Metabolism: 15, 10
- Alternate Carbon and Nitrogen source, Dipeptide Metabolism: 14, 1
- Valine, leucine, and isoleucine metabolism: 14, 10
- Transport, ABC system: 13, 2
- Exchange and demand reactions: 11, 0
- Pyruvate metabolism: 11, 11
- Murein Biosynthesis: 11, 7
- Histidine metabolism: 10, 9
- Cofactor and Prosthetic Group Metabolism: 10, 7
- Pentose phosphate pathway: 10, 5
- Amino acids and related molecules: 9, 6
- Membrane Lipid Metabolism: 8, 2
- Folate Metabolism: 8, 5
- Purine metabolism: 8, 6
- Transport, solvent extrusion: 8, 3
- Metabolite Repair: 8, 2
- Glycine and Serine Metabolism: 7, 6
- Cysteine Metabolism: 7, 7
- Oxidative Phosphorylation: 7, 17
- Citric Acid Cycle: 6, 8
- Nucleotide Metabolism: 6, 3
- Alanine and Aspartate Metabolism: 6, 9
- Butanoate metabolism: 5, 1
- Fatty Acid Metabolism: 5, 0
- Starch and sucrose metabolism: 5, 4
- Glutamate metabolism: 5, 6
- Selenoamino acid metabolism: 4, 2
- Alginate biosynthesis: 4, 2
- Phenylalanine, tyrosine and tryptophan biosynthesis: 4, 2
- Heavy Metal Tolerance: 4, 1
- Fatty acid synthesis: 4, 4
- Mannan Metabolism: 4, 1
- Anaplerotic Reactions: 4, 3
- Xylan Metabolism: 4, 1
- Fructose and mannose metabolism: 3, 2
- Riboflavin metabolism: 3, 4
- Aromatic Compound degradation: 3, 0
- Secondary transporters: 3, 3
- Polyprenyl Metabolism: 3, 2
- Iron uptake and metabolism: 3, 1
- Vitamins and Cofactor Biosynthesis: 3, 2
- NAD Metabolism: 3, 2
- Pyrimidine metabolism: 3, 1
- Alternate Carbon and Nitrogen source, D Amino acids Metabolism: 2, 0
- Pantothenate and CoA biosynthesis: 2, 2
- Propanoate metabolism: 2, 2
- Nucleotides and nucleic acids: 2, 1
- Nitrogen metabolism: 2, 2
- Methylglyoxal Metabolism: 2, 1
- Carbohydrate Metabolism: 2, 1
- ATP-driven transport: 2, 2
- Nicotinate and nicotinamide metabolism: 2, 1
- Transport of unknown mechanism: 2, 0
- Energy Metabolism: 2, 1
- Folate biosynthesis: 2, 1
- Photosynthesis: 2, 2
- Central Metabolism: 2, 3
- Terpenoid backbone biosynthesis: 2, 2
- Glucan Metabolism: 2, 1
- Glycerolipid metabolism: 2, 1
- Lipid Metabolism: 2, 1
- Energy Production and Conversion: 2, 1
- Biomass and maintenance functions: 2, 3
- Ubiquinone and other terpenoid-quinone biosynthesis: 2, 0
- Aminosugar metabolism: 2, 0
- Alternate Carbon: 1, 0
- Aromatic Acid Breakdown: 1, 1
- Cofactor and Prosthetic Group Biosynthesis, Thiamine Metabolism: 1, 0
- Alanine, aspartate and glutamate metabolism: 1, 0
- Pentose and glucuronate interconversions: 1, 1
- Aminosugars metabolism: 1, 0
- Nucleotides: 1, 0
- Coenzymes and prosthetic groups: 1, 1
- IMP Biosynthesis: 1, 1
- Cellulose Metabolism: 1, 0
- Glyoxylate and dicarboxylate metabolism: 1, 3
- Glyoxylate Metabolism: 1, 0
- Cholesterol metabolism: 1, 2
- Glutathione metabolism: 1, 1
- Teichoic acid biosynthesis: 1, 1
- Inorganic polyphosphates metabolism: 1, 1
- Lipids: 1, 3
- Fatty acid elongation: 1, 3
- Cysteine and methionine metabolism: 1, 1
- beta-Alanine metabolism: 1, 1
- Other: 1, 0
- D-Arginine and D-ornithine metabolism: 1, 1
- Vitamin B6 metabolism: 1, 0
- Glycolysis: 1, 0
- CoA Biosynthesis: 1, 1
- Purine metabolism (De novo): 1, 1
- Amino acid metabolism: Proline and Arginine metabolism: 1, 0
- Translation: 1, 1
- Alternate Carbon and Nitrogen source, Amines and Polyamines Metabolism: 1, 0
- PEP-dependent transporter: 1, 1
- Glycine, serine and threonine metabolism: 1, 1
- ROS Detoxification: 1, 1
- Oxidoreduction of electron transfer metabolites: 1, 0
- Tryptophan metabolism: 1, 1
- Sulfur metabolism: 1, 0
- Amino sugar and nucleotide sugar metabolism: 1, 1
- Channel-type facilitator: 1, 2

Biomass reaction Biomass reaction: 0.000223 10-Formyltetrahydrofolate + 0.513689 L-Alanine + 0.000223 S-Adenosyl-L-methionine + 0.295792 L-Arginine + 0.241055 L-Asparagine + 0.241055 L-Aspartate + 54.1248 ATP + 0.005205 Calcium + 0.005205 Chloride + 0.000576 Coenzyme A + 0.0001 Co2+ + 0.133508 CTP + 0.000709 Copper + 0.09158 L-Cysteine + 0.026166 DATP + 0.027017 DCTP + 0.027017 DGTP + 0.026166 DTTP + 0.000223 Flavin adenine dinucleotide oxidized + 0.006715 Fe2+ + 0.007808 Iron (Fe3+) + 0.26316 L-Glutamine + 0.26316 L-Glutamate + 0.612638 Glycine + 0.215096 GTP + 48.6015 H2O + 0.094738 L-Histidine + 0.290529 L-Isoleucine + 0.195193 Potassium + 0.450531 L-Leucine + 0.343161 L-Lysine + 0.153686 L-Methionine + 0.008675 Magnesium + 0.000223 5,10-Methylenetetrahydrofolate + 0.000691 Manganese + 0.0001 Menaquinol 8 + 0.001831 Nicotinamide adenine dinucleotide + 0.000447 Nicotinamide adenine dinucleotide phosphate + 0.185265 L-Phenylalanine + 0.221055 L-Proline + 0.000223 Pyridoxal 5'-phosphate + 0.000223 Riboflavin C17H20N4O6 + 0.215792 L-Serine + 0.004338 Sulfate + 0.000223 5,6,7,8-Tetrahydrofolate + 0.000223 Thiamine diphosphate + 0.253687 L-Threonine + 0.056843 L-Tryptophan + 0.137896 L-Tyrosine + 0.1 Undecaprenyl-diphospho-N-acetylmuramoyl-(N-acetylglucosamine)-L-ala-D-glu-meso-2,6-diaminopimeloyl-D-ala-D-ala + 0.144104 UTP + 0.423162 L-Valine + 0.000341 Zinc => 53.95 ADP + 53.95 H+ + 53.9457 Phosphate + 0.773903 Diphosphate